Fatty acid elongation in an organism or community that the file does not name
Subsystem of gapfilled_cpd11462_c0 (C-CoMP-STC/GEM-mit1002), a genome-scale metabolic model of an organism or community that the file does not name. It holds 15 reactions and 11 genes.
The model file names no subsystems; reactions are grouped by the subsystem or pathway that their identifiers have in BiGG, VMH, KEGG or MetaCyc, so a group may be only a fragment of its pathway.

1. Hexanoyl-CoA:acetyl-CoA C-acyltransferase (rxn03248_c0), EC 2.3.1.16
   Acetyl-CoA + Hexanoyl-CoA <=> CoA + 3-Oxooctanoyl-CoA  (cytosol)
   Genes: 1682 or 554 or 1247 or 1607

2. (S)-Hydroxydecanoyl-CoA hydro-lyase (rxn03245_c0), EC 4.2.1.17, 4.2.1.74
   (S)-Hydroxydecanoyl-CoA <=> H2O + (2E)-Decenoyl-CoA  (cytosol)
   Genes: 1273 or 555 or 2174 or 1681 or 1248 or 2481

3. (S)-3-Hydroxydodecanoyl-CoA hydro-lyase (rxn02911_c0), EC 4.2.1.17, 4.2.1.74
   (S)-3-Hydroxydodecanoyl-CoA <=> H2O + (2E)-Dodecenoyl-CoA  (cytosol)
   Genes: 1273 or 555 or 2174 or 1681 or 1248 or 2481

4. (S)-3-Hydroxyhexadecanoyl-CoA hydro-lyase (rxn03240_c0), EC 4.2.1.17, 4.2.1.74
   (S)-3-Hydroxyhexadecanoyl-CoA <=> H2O + (2E)-Hexadecenoyl-CoA  (cytosol)
   Genes: 1273 or 555 or 2174 or 1681 or 1248 or 2481

5. Octanoyl-CoA:acetyl-CoA C-acyltransferase (rxn02680_c0), EC 2.3.1.16
   Acetyl-CoA + Octanoyl-CoA <=> CoA + 3-Oxodecanoyl-CoA  (cytosol)
   Genes: 1682 or 554 or 1247 or 1682 or 554 or 1247 or 1607

6. myristoyl-CoA:acetylCoA C-myristoyltransferase (rxn02804_c0), EC 2.3.1.155, 2.3.1.16
   Acetyl-CoA + Myristoyl-CoA <=> CoA + 3-Oxopalmitoyl-CoA  (cytosol)
   Genes: 1682 or 554 or 1247 or 1607

7. (S)-3-Hydroxyhexadecanoyl-CoA:NAD+ oxidoreductase (rxn03239_c0), EC 1.1.1.211, 1.1.1.35
   NAD + (S)-3-Hydroxyhexadecanoyl-CoA <=> NADH + H+ + 3-Oxopalmitoyl-CoA  (cytosol)

8. (S)-Hydroxyoctanoyl-CoA hydro-lyase (rxn03247_c0), EC 4.2.1.17, 4.2.1.74
   (S)-Hydroxyoctanoyl-CoA <=> H2O + (2E)-Octenoyl-CoA  (cytosol)
   Genes: 1273 or 555 or 2174 or 1681 or 1248 or 2481

9. Decanoyl-CoA:acetyl-CoA C-acyltransferase (rxn03243_c0), EC 2.3.1.16
   Acetyl-CoA + Decanoyl-CoA <=> CoA + 3-Oxododecanoyl-CoA  (cytosol)
   Genes: 1682 or 554 or 1247 or 1682 or 554 or 1247 or 1607

10. (S)-Hydroxyhexanoyl-CoA:NAD+ oxidoreductase (rxn03249_c0), EC 1.1.1.211, 1.1.1.35
   NAD + (S)-Hydroxyhexanoyl-CoA <=> NADH + H+ + 3-Oxohexanoyl-CoA  (cytosol)
   Genes: 1681 or 1248 or 555

11. butanoyl-CoA:acetyl-CoA C-butanoyltransferase (rxn00874_c0), EC 2.3.1.16, 2.3.1.9
   Acetyl-CoA + Butyryl-CoA <=> CoA + 3-Oxohexanoyl-CoA  (cytosol)
   Genes: 1682 or 554 or 1247 or 1682 or 1607

12. Palmitoyl-CoA hydrolase (rxn00943_c0), EC 3.1.2.2, 3.1.2.22
   H2O + Palmitoyl-CoA => CoA + H+ + Palmitate  (cytosol)
   Genes: 1938

13. (S)-3-Hydroxytetradecanoyl-CoA hydro-lyase (rxn03241_c0), EC 4.2.1.17, 4.2.1.74
   (S)-3-Hydroxytetradecanoyl-CoA <=> H2O + (2E)-Tetradecenoyl-CoA  (cytosol)
   Genes: 1273 or 555 or 2174 or 1681 or 1248 or 2481

14. (S)-Hydroxyhexanoyl-CoA hydro-lyase (rxn03250_c0), EC 4.2.1.-, 4.2.1.17, 4.2.1.74
   (S)-Hydroxyhexanoyl-CoA <=> H2O + (2E)-Hexenoyl-CoA  (cytosol)
   Genes: 1273 or 555 or 2174 or 1681 or 1248 or 2481

15. Lauroyl-CoA:acetyl-CoA C-acyltransferase (rxn06510_c0), EC 2.3.1.16
   Acetyl-CoA + Lauroyl-CoA <=> CoA + 3-Oxotetradecanoyl-CoA  (cytosol)
   Genes: 1607 or 1682 or 554 or 1247 or 1682 or 554 or 1247

Genes: 1682, 554, 1247, 1607, 1273, 555, 2174, 1681, 1248, 2481, 1938